1572656.0 (lanl/friendlyNets): Vitamin B6 metabolism
Organism: Ruminococcaceae bacterium CPB6
7 reactions and 6 genes.
The model file names no subsystems; reactions are grouped by the subsystem or pathway that their identifiers have in BiGG, VMH, KEGG or MetaCyc, so a group may be only a fragment of its pathway.

1. O-Phospho-4-hydroxy-L-threonine phospho-lyase (adding water) (rxn03446_c0), EC 4.2.3.1
   4-(Phosphonooxy)-threonine + H2O -> 4-Hydroxy-L-threonine + Phosphate  (cytosol)
   Genes: WP_086035696.1

2. ATP:pyridoxine 5'-phosphotransferase (rxn01396_c0), EC 2.7.1.-, 2.7.1.35
   Pyridoxol + ATP -> Pyridoxine phosphate + ADP + H+  (cytosol)
   Genes: WP_086035207.1

3. ATP:pyridoxal 5'-phosphotransferase (rxn01807_c0), EC 2.7.1.35
   PM + ATP -> Pyridoxamine phosphate + ADP + H+  (cytosol)
   Genes: WP_086035207.1

4. Pyridoxal 5-phosphate synthase (rxn05144_c0)
   L-Glutamine + Glyceraldehyde3-phosphate + D-Ribulose5-phosphate -> 3 H2O + Phosphate + Pyridoxal phosphate + L-Glutamate + H+  (cytosol)
   Genes: WP_086035533.1 or WP_174193300.1

5. pyridoxal-5'-phosphate phosphohydrolase (rxn00123_c0), EC 3.1.3.74
   Pyridoxal phosphate + H2O -> Pyridoxal + Phosphate  (cytosol)
   Genes: WP_086036465.1

6. ATP:pyridoxal 5'-phosphotransferase (rxn00124_c0), EC 2.7.1.35
   ATP + Pyridoxal -> ADP + Pyridoxal phosphate + H+  (cytosol)
   Genes: WP_086035207.1

7. O-Phospho-4-hydroxy-L-threonine:2-oxoglutarate aminotransferase (rxn03445_c0), EC 2.6.1.52
   2-Oxoglutarate + 4-(Phosphonooxy)-threonine <-> 2-Oxo-3-hydroxy-4-phosphobutanoate + L-Glutamate  (cytosol)
   Genes: WP_086035199.1

Genes: WP_086036465.1, WP_086035207.1, WP_086035696.1, WP_086035533.1, WP_174193300.1, WP_086035199.1